1260.177 (emmamglass/PATHGENN): Lysine biosynthesis
Organism: Finegoldia magna
8 reactions and 12 genes.
The model file names no subsystems; reactions are grouped by the subsystem or pathway that their identifiers have in BiGG, VMH, KEGG or MetaCyc, so a group may be only a fragment of its pathway.
The model names genes by KEGG entries, such as blr:BRLA_c037040. These are probably homologs, not this organism's own genes.

1. N6-(L-1,3-Dicarboxypropyl)-L-Lysine:Nad+ Oxidoreductase (L-Lysine-Forming) (rxn00510_c), EC 1.5.1.7
   Saccharopine + H2O + NAD ⇌ 2-Oxoglutarate + L-Lysine + NADH + H+  (cytosol)
   Genes: blr:BRLA_c037040

2. 2-Aminoadipic Aminotransferase (rxn17384_c), EC 2.6.1.39
   L-2-Aminoadipate + 2-Oxoglutarate ⇌ 2-Oxoadipate + L-Glutamate  (cytosol)
   Genes: has:Halsa_2304 or clj:CLJU_c29430 or clb:Clo1100_2190

3. N-Succinyl-L-2,6-Diaminoheptanedioate:2-Oxoglutarate Amino-Transferase (rxn03087_c), EC 2.6.1.17
   N-Succinyl-L-2,6-diaminopimelate + 2-Oxoglutarate ⇌ N-Succinyl-L-2-amino-6-oxopimelate + L-Glutamate  (cytosol)
   Genes: lpil:LIP_0307

4. Succinyl-Coa:2,3,4,5-Tetrahydropyridine-2,6-Dicarboxylate N-Succinyltransferase (rxn03031_c), EC 2.3.1.117
   tetrahydrodipicolinate + H2O + Succinyl-CoA ⇌ N-Succinyl-L-2-amino-6-oxopimelate + CoA  (cytosol)

5. N-Succinyl-LL-2,6-diaminoheptanedioate amidohydrolase (rxn01973_c), EC 3.5.1.18
   N-Succinyl-L-2,6-diaminopimelate + H2O ⇌ LL-2,6-Diaminopimelate + Succinate  (cytosol)
   Genes: pho:PH0265

6. LL-2,6-Diaminoheptanedioate 2-epimerase (rxn01974_c), EC 5.1.1.7
   LL-2,6-Diaminopimelate ⇌ meso-2,6-Diaminopimelate  (cytosol)

7. Udp-N-Acetylmuramoyl-L-Alanyl-D-Glutamate:(L)-Meso-2,6-Diaminoheptanedioate Gamma-Ligase (Adp-Forming) (rxn02011_c), EC 6.3.2.13
   meso-2,6-Diaminopimelate + UDP-N-acetylmuramoyl-L-alanyl-D-glutamate + ATP → UDP-N-acetylmuramoyl-L-alanyl-D-gamma-glutamyl-meso-2-6-diaminopimelate + ADP + Phosphate + H+  (cytosol)
   Genes: fma:FMG_1544 or smur:BWP33_05770

8. UDP-N-acetylmuramoyl-L-alanyl-D-glutamyl-meso-2,6-diaminopimeloyl-D-alanyl-D-alanine synthetase (rxn13914_c), EC 6.3.2.10, 6.3.2.15
   Ala-Ala + UDP-N-acetylmuramoyl-L-alanyl-D-gamma-glutamyl-meso-2-6-diaminopimelate + ATP ⇌ UDP-N-acetylmuramoyl-L-alanyl-D-glutamyl-6-carboxy-L-lysyl-D-alanyl- D-alanine + ADP + Phosphate + H+  (cytosol)
   Genes: halk:CUU95_12670 or fma:FMG_0262 or slac:SKTS_14590 or hmo:HM1_1592